iHsaEC21_CLEAN_with_HMPV_VBOF (MSBIDynamics/HMPV-Host-VBOF): Biosynthesis of unsaturated fatty acids
Organism: an organism or community that the file does not name
3 reactions and 6 genes.
The model file names no subsystems; reactions are grouped by the subsystem or pathway that their identifiers have in BiGG, VMH, KEGG or MetaCyc, so a group may be only a fragment of its pathway.

1. RXN-9544 (RXN_45_9544), EC 1.1.1.-
   3-oxooctadecanoyl-CoA + NADPH + H+ <=> (3R)-3-hydroxyoctadecanoyl-CoA + NADP+  (CCO-CYTOSOL)
   Genes: HSD17B12 [HS07581] or HADH [HS06563]
   KEGG R07759

2. 1.14.19.1-RXN (1_46_14_46_19_46_1_45_RXN)
   2 a ferrocytochrome b5 + oxygen + stearoyl-CoA + 2 H+ <=> 2 a ferricytochrome b5 + oleoyl-CoA + 2 H2O  (CCO-CYTOSOL)
   Genes: FADS6 [HS16132] or SCD5 [HS07241] or SCD [HS01878]
   Rhea 19722; KEGG R02222

3. 1.14.19.3-RXN (1_46_14_46_19_46_3_45_RXN)
   linoleoyl-CoA + 2 a ferrocytochrome b5 + oxygen + 2 H+ <=> 2 a ferricytochrome b5 + 2 H2O  (CCO-CYTOSOL)
   Genes: FADS2 [HS05918]
   Rhea 22196; KEGG R03814

Genes: HSD17B12, HADH, FADS6, SCD5, SCD, FADS2